filtered-Reactions.tbl (DriesClose/Validation-PaRMMoSaHN): backdoor pathway of androgen biosynthesis
Organism: an organism or community that the file does not name
13 reactions and 2 genes.

1. 5alpha-pregnane-3,20-dione:NADP+ 5-oxidoreductase, EC 1.3.1.22, 1.3.1.4, 1.3.1.30
   H+ + NADPH + Progesterone => NADP + 5alpha-Pregnane-3,20-dione  (cytosol)
   Genes: MAHDIM_03265
   KEGG R02208; MetaNetX MNXR107374

2. 3alpha-hydroxy-5alpha-pregnan-20-one:NADP+ 3-oxidoreductase(A-specific), EC 1.1.1.213
   H+ + NADPH + 5alpha-Pregnane-3,20-dione <=> NADP + 3-alpha-OH DHP  (cytosol)
   Genes: MAHDIM_01965
   KEGG R07138, R08957; MetaNetX MNXR110839

3. Androsterone:NAD+ oxidoreductase, EC 1.1.1.213
   NAD + Androsterone <=> H+ + NADH + Androstanedione  (cytosol)
   Genes: MAHDIM_01965
   KEGG R02476; MetaNetX MNXR107533

4. Androsterone:NADP+ oxidoreductase, EC 1.1.1.213
   NADP + Androsterone <=> H+ + NADPH + Androstanedione  (cytosol)
   Genes: MAHDIM_01965
   KEGG R02477; MetaNetX MNXR107534

5. 5alpha-cholestan-3-one:NADP+ delta4-oxidoreductase, EC 1.3.1.22, 1.3.1.4, 1.3.1.30
   H+ + NADPH + Cholestenone => NADP + 5alpha-Cholestan-3-one  (cytosol)
   Genes: MAHDIM_03265
   KEGG R02610; MetaNetX MNXR107614

6. 4,5alpha-dihydrocortisone:NADP+ delta4-oxidoreductase, EC 1.3.1.22, 1.3.1.4, 1.3.1.30
   H+ + NADPH + Cortisone => NADP + 4,5alpha-Dihydrocortisone  (cytosol)
   Genes: MAHDIM_03265
   KEGG R02892; MetaNetX MNXR107805

7. 3alpha,7alpha-Dihydroxy-5beta-cholestane:NAD+ oxidoreductase (B-specific), EC 1.1.1.213
   NAD + 5beta-Cholestane-3alpha,7alpha-diol <=> H+ + NADH + 7alpha-Hydroxy-5beta-cholestan-3-one  (cytosol)
   Genes: MAHDIM_01965
   KEGG R04818; MetaNetX MNXR109139

8. 3alpha,7alpha-Dihydroxy-5beta-cholestane:NADP+ oxidoreductase (B-specific), EC 1.1.1.213
   NADP + 5beta-Cholestane-3alpha,7alpha-diol <=> H+ + NADPH + 7alpha-Hydroxy-5beta-cholestan-3-one  (cytosol)
   Genes: MAHDIM_01965
   KEGG R04819; MetaNetX MNXR109140

9. 3alpha,7alpha,12alpha-Trihydroxy-5beta-cholestane:NAD+ oxidoreductase (B-specific), EC 1.1.1.213
   NAD + 3alpha,7alpha,12alpha-Trihydroxycoprostane <=> H+ + NADH + 7alpha,12alpha-Dihydroxy-5beta-cholestan-3-one  (cytosol)
   Genes: MAHDIM_01965
   KEGG R04824; MetaNetX MNXR109142

10. 3alpha,7alpha,12alpha-Trihydroxy-5beta-cholestane:NADP+ oxidoreductase (B-specific), EC 1.1.1.213
   NADP + 3alpha,7alpha,12alpha-Trihydroxycoprostane <=> H+ + NADPH + 7alpha,12alpha-Dihydroxy-5beta-cholestan-3-one  (cytosol)
   Genes: MAHDIM_01965
   KEGG R04825; MetaNetX MNXR109143

11. 5alpha-Dihydrodeoxycorticosterone:NADP+ 5-oxidoreductase, EC 1.3.1.22, 1.3.1.4, 1.3.1.30
   H+ + NADPH + DOC => NADP + Allopregnane-21-ol-3,20-dione  (cytosol)
   Genes: MAHDIM_03265
   KEGG R08954; MetaNetX MNXR112444

12. 3alpha,21-dihydroxy-5alpha-pregnan-20-one:NADP+ 3-oxidoreductase(A-specific), EC 1.1.1.213
   H+ + NADPH + Allopregnane-21-ol-3,20-dione <=> NADP + 5-alpha-THDOC  (cytosol)
   Genes: MAHDIM_01965
   KEGG R08955; MetaNetX MNXR112445

13. 5alpha-pregnane-3alpha,20alpha-diol:NADP+ oxidoreductase(A-specific), EC 1.1.1.213
   H+ + NADPH + Allopregnan-20alpha-ol-3-one <=> NADP + Allopregnane-3alpha,20alpha-diol  (cytosol)
   Genes: MAHDIM_01965
   KEGG R08960; MetaNetX MNXR112449

Genes: MAHDIM_03265, MAHDIM_01965